One subsystem of simpleRev_recon3 (sysbiolux/ISB705MetabolicNetworkModeling), a genome-scale metabolic model of Homo sapiens: 22 reactions and 20 genes.

1. Beta-N-Acetylglucosaminylglycopeptide Beta-1, 4-Galactosyltransferase, Golgi, EC 2.4.1.38
   2 Uridine-5'-Diphosphate-D-Galactose + Core 4 -> 2 H+ + 2 Uridine Diphosphate + Keratan Sulfate Ii Biosynthesis, Precursor 1  (Golgi apparatus)
   Genes: B4GALT3 or B4GALT2 or B4GALT2 or B4GALT1 or B4GALT5
   Evidence: PMID 10747980, 12512857, 1903938, 3094506, 3144273, 9405390, 9435216
   Note: Keratan sulfate II biosynthesis NCD

2. Beta-Galactoside Alpha-2, 3-Sialyltransferase, EC 2.4.99.4
   Cytidine-5'-Monophosphate-N-Acetyl-Beta-Neuraminate + Keratan Sulfate Ii Biosynthesis, Precursor 1 -> H+ + Keratan Sulfate Ii Boisynthesis, Precursor 2 + Cytidine 5'-Monophosphate  (Golgi apparatus)
   Genes: ST3GAL4 or ST3GAL1 or ST3GAL2 or ST3GAL1
   Evidence: PMID 10504389, 7901202, 8027041, 8288606, 8920913

3. N-Acetyllactosaminide Beta-1, 3-N-Acetylglucosaminyltransferase, Golgi Apparatus, EC 2.4.1.149
   Uridine-5'-Diphosphate-N-Acetyl-Alpha-D-Glucosamine + Keratan Sulfate Ii Boisynthesis, Precursor 2 -> H+ + Uridine Diphosphate + Keratan Sulfate Ii Biosynthesis, Precursor 3  (Golgi apparatus)
   Genes: B3GNT4 or B3GNT2 or B4GAT1 or QTGAL or B3GNT8 or B3GNT7 or B3GNT8 or B3GNT2 or B3GNT3
   Evidence: PMID 10747980, 11042166, 12061784, 12512857, 15560372, 15620693, 9405606

4. Beta-N-Acetylglucosaminylglycopeptide Beta-1, 4-Galactosyltransferase, Golgi, EC 2.4.1.38
   Uridine-5'-Diphosphate-D-Galactose + Keratan Sulfate Ii Biosynthesis, Precursor 3 -> H+ + Uridine Diphosphate + Keratan Sulfate Ii Biosynthesis, Precursor 4  (Golgi apparatus)
   Genes: B4GALT5 or B4GALT2 or B4GALT3 or B4GALT2 or B4GALT1
   Evidence: PMID 10747980, 12512857, 1903938, 3094506, 3144273, 9405390, 9435216
   Note: Keratan sulfate II biosynthesis NCD

5. N-Acetyllactosaminide Beta-1, 3-N-Acetylglucosaminyltransferase, Golgi Apparatus, EC 2.4.1.149
   Uridine-5'-Diphosphate-N-Acetyl-Alpha-D-Glucosamine + Keratan Sulfate Ii Biosynthesis, Precursor 4 -> H+ + Uridine Diphosphate + Keratan Sulfate Ii Biosynthesis, Precursor 5  (Golgi apparatus)
   Genes: B3GNT2 or B4GAT1 or B3GNT2 or B3GNT8 or B3GNT7 or B3GNT8 or QTGAL or B3GNT4 or B3GNT3
   Evidence: PMID 10747980, 11042166, 12061784, 12512857, 15560372, 15620693, 9405606

6. Galactose/N-Acetylglucosamine 6-O-Sulfotransferase, Golgi Apparatus, EC 2.8.2.5
   Keratan Sulfate Ii Biosynthesis, Precursor 5 + 3'-Phosphoadenylyl Sulfate -> H+ + Keratan Sulfate Ii Biosynthesis, Precursor 6 + Adenosine 3,5-Bismonophosphate  (Golgi apparatus)
   Genes: CHST5 or CHST2 or CHST5 or CHST4 or CHST6
   Evidence: PMID 10330415, 10491328, 10913333, 11278593, 12403612, 12855678, 9722682

7. Beta-N-Acetylglucosaminylglycopeptide Beta-1, 4-Galactosyltransferase, Golgi, EC 2.4.1.38
   Uridine-5'-Diphosphate-D-Galactose + Keratan Sulfate Ii Biosynthesis, Precursor 6 -> H+ + Uridine Diphosphate + Keratan Sulfate Ii Biosynthesis, Precursor 7  (Golgi apparatus)
   Genes: B4GALT3 or B4GALT1 or B4GALT2 or B4GALT2 or B4GALT5
   Evidence: PMID 10747980, 12512857, 1903938, 3094506, 3144273, 9405390, 9435216
   Note: Keratan sulfate II biosynthesis NCD

8. N-Acetyllactosaminide Beta-1, 3-N-Acetylglucosaminyltransferase, Golgi Apparatus, EC 2.4.1.149
   Uridine-5'-Diphosphate-N-Acetyl-Alpha-D-Glucosamine + Keratan Sulfate Ii Biosynthesis, Precursor 7 -> H+ + Uridine Diphosphate + Keratan Sulfate Ii Biosynthesis, Precursor 8  (Golgi apparatus)
   Genes: B3GNT2 or B4GAT1 or B3GNT2 or B3GNT8 or B3GNT7 or B3GNT8 or QTGAL or B3GNT4 or B3GNT3
   Evidence: PMID 10747980, 11042166, 12061784, 12512857, 15560372, 15620693, 9405606

9. Galactose/N-Acetylglucosamine 6-O-Sulfotransferase, Golgi Apparatus, EC 2.8.2.5
   Keratan Sulfate Ii Biosynthesis, Precursor 8 + 3'-Phosphoadenylyl Sulfate -> H+ + Keratan Sulfate Ii Biosynthesis, Precursor 9 + Adenosine 3,5-Bismonophosphate  (Golgi apparatus)
   Genes: CHST5 or CHST2 or CHST5 or CHST4 or CHST6
   Evidence: PMID 10330415, 10491328, 10913333, 11278593, 12403612, 12855678, 9722682

10. Beta-N-Acetylglucosaminylglycopeptide Beta-1, 4-Galactosyltransferase, Golgi, EC 2.4.1.38
   Uridine-5'-Diphosphate-D-Galactose + Keratan Sulfate Ii Biosynthesis, Precursor 9 -> H+ + Uridine Diphosphate + Keratan Sulfate Ii Biosynthesis, Precursor 10  (Golgi apparatus)
   Genes: B4GALT3 or B4GALT1 or B4GALT2 or B4GALT2 or B4GALT5
   Evidence: PMID 10747980, 12512857, 3094506, 3144273, 9405390, 9435216
   Note: Keratan sulfate II biosynthesis NCD

11. Galactose/N-Acetylglucosamine 6-O-Sulfotransferase, Golgi Apparatus, EC 2.8.2.5
   Keratan Sulfate Ii Biosynthesis, Precursor 10 + 3'-Phosphoadenylyl Sulfate -> H+ + Adenosine 3,5-Bismonophosphate + Keratan Sulfate Ii (Core 4-Linked)  (Golgi apparatus)
   Genes: CHST1 or CHST3
   Evidence: PMID 12403612, 8991509, 9405439, 9714738

12. Beta-Galactoside Alpha-2, 3-Sialyltransferase (Core 2), EC 2.4.99.4
   Core 2 + Cytidine-5'-Monophosphate-N-Acetyl-Beta-Neuraminate -> H+ + Cytidine 5'-Monophosphate + Keratan Sulfate Ii Biosynthesis, Precursor 1  (Golgi apparatus)
   Genes: ST3GAL4 or ST3GAL1 or ST3GAL2 or ST3GAL1
   Evidence: PMID 10504389, 7901202, 8027041, 8288606, 8920913

13. Beta-N-Acetylglucosaminylglycopeptide Beta-1, 4-Galactosyltransferase, Golgi, EC 2.4.1.38
   Uridine-5'-Diphosphate-D-Galactose + Keratan Sulfate Ii Biosynthesis, Precursor 1 -> H+ + Uridine Diphosphate + Keratan Sulfate Ii Biosynthesis, Precursor 2  (Golgi apparatus)
   Genes: B4GALT3 or B4GALT1 or B4GALT2 or B4GALT2 or B4GALT5
   Evidence: PMID 12512857, 1903938, 3094506, 3144273, 9405390, 9435216
   Note: Keratan sulfate II biosynthesis NCD

14. N-Acetyllactosaminide Beta-1, 3-N-Acetylglucosaminyltransferase, Golgi Apparatus, EC 2.4.1.149
   Uridine-5'-Diphosphate-N-Acetyl-Alpha-D-Glucosamine + Keratan Sulfate Ii Biosynthesis, Precursor 2 -> H+ + Uridine Diphosphate + Keratan Sulfate Ii Biosynthesis, Precursor 3  (Golgi apparatus)
   Genes: B4GAT1 or B3GNT2 or B3GNT7 or B3GNT8 or B3GNT8 or QTGAL or B3GNT3 or B3GNT2 or B3GNT4
   Evidence: PMID 10747980, 11042166, 12061784, 12512857, 15560372, 15620693, 9405606

15. Beta-N-Acetylglucosaminylglycopeptide Beta-1, 4-Galactosyltransferase, Golgi, EC 2.4.1.38
   Uridine-5'-Diphosphate-D-Galactose + Keratan Sulfate Ii Biosynthesis, Precursor 3 -> H+ + Uridine Diphosphate + Keratan Sulfate Ii Biosynthesis, Precursor 4  (Golgi apparatus)
   Genes: B4GALT3 or B4GALT1 or B4GALT2 or B4GALT2 or B4GALT5
   Evidence: PMID 12512857, 1903938, 3094506, 3144273, 9405390, 9435216
   Note: Keratan sulfate II biosynthesis NCD

16. N-Acetyllactosaminide Beta-1, 3-N-Acetylglucosaminyltransferase, Golgi Apparatus, EC 2.4.1.149
   Uridine-5'-Diphosphate-N-Acetyl-Alpha-D-Glucosamine + Keratan Sulfate Ii Biosynthesis, Precursor 4 -> H+ + Uridine Diphosphate + Keratan Sulfate Ii Biosynthesis, Precursor 5  (Golgi apparatus)
   Genes: B3GNT4 or B3GNT8 or B4GAT1 or QTGAL or B3GNT8 or B3GNT7 or B3GNT3 or B3GNT2 or B3GNT2
   Evidence: PMID 10747980, 11042166, 12061784, 12512857, 15560372, 15620693, 9405606

17. Galactose/N-Acetylglucosamine 6-O-Sulfotransferase, Golgi Apparatus, EC 3.1.6.12
   Keratan Sulfate Ii Biosynthesis, Precursor 5 + 3'-Phosphoadenylyl Sulfate -> H+ + Keratan Sulfate Ii Biosynthesis, Precursor 6 + Adenosine 3,5-Bismonophosphate  (Golgi apparatus)
   Genes: CHST5 or CHST2 or CHST5 or CHST4 or CHST6
   Evidence: PMID 10330415, 10491328, 10913333, 11278593, 12403612, 12855678, 9722682

18. Beta-N-Acetylglucosaminylglycopeptide Beta-1, 4-Galactosyltransferase, Golgi, EC 2.4.1.38
   Uridine-5'-Diphosphate-D-Galactose + Keratan Sulfate Ii Biosynthesis, Precursor 6 -> H+ + Uridine Diphosphate + Keratan Sulfate Ii Biosynthesis, Precursor 7  (Golgi apparatus)
   Genes: B4GALT3 or B4GALT1 or B4GALT2 or B4GALT2 or B4GALT5
   Evidence: PMID 12512857, 1903938, 3094506, 3144273, 9405390, 9435216
   Note: Keratan sulfate II biosynthesis NCD

19. N-Acetyllactosaminide Beta-1, 3-N-Acetylglucosaminyltransferase, Golgi Apparatus, EC 2.4.1.149
   Uridine-5'-Diphosphate-N-Acetyl-Alpha-D-Glucosamine + Keratan Sulfate Ii Biosynthesis, Precursor 7 -> H+ + Uridine Diphosphate + Keratan Sulfate Ii Biosynthesis, Precursor 8  (Golgi apparatus)
   Genes: B3GNT3 or B4GAT1 or B3GNT8 or B3GNT2 or B3GNT4 or B3GNT8 or B3GNT2 or B3GNT7 or QTGAL
   Evidence: PMID 10747980, 11042166, 12061784, 12512857, 15560372, 15620693, 9405606

20. Galactose/N-Acetylglucosamine 6-O-Sulfotransferase, Golgi Apparatus
   Keratan Sulfate Ii Biosynthesis, Precursor 8 + 3'-Phosphoadenylyl Sulfate -> H+ + Keratan Sulfate Ii Biosynthesis, Precursor 9 + Adenosine 3,5-Bismonophosphate  (Golgi apparatus)
   Genes: CHST5 or CHST2 or CHST5 or CHST4 or CHST6
   Evidence: PMID 10330415, 10491328, 10913333, 11278593, 12403612, 12855678, 9722682

21. Beta-N-Acetylglucosaminylglycopeptide Beta-1, 4-Galactosyltransferase, Golgi, EC 2.4.1.38
   Uridine-5'-Diphosphate-D-Galactose + Keratan Sulfate Ii Biosynthesis, Precursor 9 -> H+ + Uridine Diphosphate + Keratan Sulfate Ii Biosynthesis, Precursor 10  (Golgi apparatus)
   Genes: B4GALT5 or B4GALT1 or B4GALT2 or B4GALT2 or B4GALT3
   Evidence: PMID 12512857, 1903938, 3094506, 3144273, 9405390, 9435216
   Note: Keratan sulfate II biosynthesis NCD

22. Galactose/N-Acetylglucosamine 6-O-Sulfotransferase, Golgi Apparatus
   Keratan Sulfate Ii Biosynthesis, Precursor 10 + 3'-Phosphoadenylyl Sulfate -> H+ + Adenosine 3,5-Bismonophosphate + Keratan Sulfate Ii (Core 2-Linked)  (Golgi apparatus)
   Genes: CHST1 or CHST3
   Evidence: PMID 12403612, 8991509, 9405439, 9714738

Subsystem: Keratan sulfate synthesis